De Novo Triacylglycerol Biosynthesis TG(18:1(9Z)/16:1(9Z)/22:5(4Z,7Z,10Z,13Z,16Z)) (SMP0135927)

Organism: Mus musculus
Category: Metabolite Pathway / Metabolic

Reactions among these elements:
1. Dihydroxyacetone phosphate + NADH => Glycerol 3-phosphate + NAD; catalyst: Glycerol-3-phosphate dehydrogenase [NAD(+)], cytoplasmic (Gpd1)
2. Oleoyl-CoA + Glycerol 3-phosphate => Coenzyme A + LysoPA(18:1(9Z)/0:0); catalyst: Glycerol-3-phosphate acyltransferase (Gpam), glycerol-3-phosphate acyltransferase
3. LysoPA(18:1(9Z)/0:0) + Palmitoleyl-CoA => Coenzyme A + PA(18:1(9Z)/16:1(9Z)); catalyst: 1-Acyl-sn-glycerol-3-phosphate acyltransferase
4. PA(18:1(9Z)/16:1(9Z)) + Water => DG(18:1(9Z)/16:1(9Z)/0:0) + Phosphate; catalyst: Phosphatidate phosphatase
5. DG(18:1(9Z)/16:1(9Z)/0:0) + Osbondoyl-CoA => TG(18:1(9Z)/16:1(9Z)/22:5(4Z,7Z,10Z,13Z,16Z)) + Coenzyme A; catalyst: Diacylglycerol O-acyltransferase

Proteins:
Glycerol-3-phosphate dehydrogenase [NAD(+)], cytoplasmic (Gpd1, P13707); Glycerol-3-phosphate dehydrogenase [NAD(+)], cytoplasmic (Gpd1, Q5DTS5); Glycerol-3-phosphate acyltransferase; 1-acyl-sn-glycerol-3-phosphate acyltransferase

Genes in the diagram:
Gpam, Agpat1, Lpin1, Dgat1

Metabolites:
Coenzyme A; DG(18:1(9Z)/16:1(9Z)/0:0); Dihydroxyacetone phosphate; Glycerol 3-phosphate; Hydrogen Ion; LysoPA(18:1(9Z)/0:0); NAD; NADH; Oleoyl-CoA; Osbondoyl-CoA; PA(18:1(9Z)/16:1(9Z)); Palmitoleyl-CoA; Phosphate; TG(18:1(9Z)/16:1(9Z)/22:5(4Z,7Z,10Z,13Z,16Z)); Water

Summary:
A triglyceride (TG, triacylglycerol, TAG, or triacylglyceride) is an ester derived from glycerol and three fatty acids. Triglycerides are the main constituents of body fat in humans and other animals, as well as vegetable fat. They are also present in the blood to enable the bidirectional transference of adipose fat and blood glucose from the liver, and are a major component of human skin oils. (Wikipedia) De novo biosynthesis of triglycerides is also known as the phosphatidic acid pathway, and it is mainly associated with the liver and adipose tissue. All membrane-localized enzymes are coloured dark green in the image. First, dihydroxyacetone phosphate (or glycerone phosphate) from glycolysis is used by the cytosolic enzyme glycerol-3-phosphate dehydrogenase [NAD(+)] to synthesize sn-glycerol 3-phosphate. Second, the mitochondrial outer membrane enzyme glycerol-3-phosphate acyltransferase esterifies an acyl-group to the sn-1 position of sn-glycerol 3-phosphate to form 1-acyl-sn-glycerol 3-phosphate (lysophosphatidic acid or LPA). The next three steps are localized to the endoplasmic reticulum membrane. The enzyme 1-acyl-sn-glycerol-3-phosphate acyltransferase converts LPA into phosphatidic acid (1,2-diacyl-sn-glycerol 3-phosphate) by esterifying an acyl-group to the sn-2 position of the glycerol backbone. Next, magnesium-dependent phosphatidate phosphatase catalyzes the conversion of phosphatidic acid into diacylglycerol. Last, the enzyme diacylglycerol O-acyltransferase synthesizes triacylglycerol from diacylglycerol and a fatty acyl-CoA.

References:
PMID 3027100, PMID 3755721, PMID 3015943, PMID 1721057, PMID 16682971, PMID 16141072, PMID 9299423, PMID 14656967, PMID 15367102, PMID 11792863, PMID 11138012, PMID 9789033